# Cardiolipin Biosynthesis CL(14:0/a-17:0/i-18:0/21:0) (SMP0202850, PW204543)

Organism: Homo sapiens
Category: Metabolite Pathway / Metabolic

## Summary
Cardiolipin (CL) is an important component of the inner mitochondrial membrane where it constitutes about 20% of the total lipid composition. It is essential for the optimal function of numerous enzymes that are involved in mitochondrial energy metabolism (Wikipedia). Cardiolipin biosynthesis occurs mainly in the mitochondria, but there also exists an alternative synthesis route for CDP-diacylglycerol that takes place in the endoplasmic reticulum. This second route may supplement this pathway. All membrane-localized enzymes are coloured dark green in the image. First, dihydroxyacetone phosphate (or glycerone phosphate) from glycolysis is used by the cytosolic enzyme glycerol-3-phosphate dehydrogenase [NAD(+)] to synthesize sn-glycerol 3-phosphate. Second, the mitochondrial outer membrane enzyme glycerol-3-phosphate acyltransferase esterifies an acyl-group to the sn-1 position of sn-glycerol 3-phosphate to form 1-acyl-sn-glycerol 3-phosphate (lysophosphatidic acid or LPA). Third, the enzyme 1-acyl-sn-glycerol-3-phosphate acyltransferase converts LPA into phosphatidic acid (PA or 1,2-diacyl-sn-glycerol 3-phosphate) by esterifying an acyl-group to the sn-2 position of the glycerol backbone. PA is then transferred to the inner mitochondrial membrane to continue cardiolipin synthesis. Fourth, magnesium-dependent phosphatidate cytidylyltransferase catalyzes the conversion of PA into CDP-diacylglycerol. Fifth, CDP-diacylglycerol--glycerol-3-phosphate 3-phosphatidyltransferase synthesizes phosphatidylglycerophosphate (PGP). Sixth, phosphatidylglycerophosphatase and protein-tyrosine phosphatase dephosphorylates PGP to form phosphatidylglycerol (PG). Last, cardiolipin synthase catalyzes the synthesis of cardiolipin by transferring a phosphatidyl group from a second CDP-diacylglycerol to PG. It requires a divalent metal cation cofactor.

## References
PMID 16678169, PMID 21173190, PMID 22409430, PMID 18238778, PMID 24549054, PMID 7772607, PMID 14702039, PMID 17974005